A KEGG organism pathway
Organism: Lineus longissimus (bootlace worm) (Eukaryotes > Animals > other Protostomes > Ribbon worms) (part 2 of 10)
Projected from a reference pathway through KEGG orthologs, so not all of it need apply to this organism.

[Reaction sequence 7]
5. Glycerone phosphate <=> D-Glyceraldehyde 3-phosphate. D-Glyceraldehyde 3-phosphate <=> Glycerone phosphate (R01015, EC 5.3.1.1). Catalysed by triosephosphate isomerase (TIM): 135497124.
6. D-Glyceraldehyde 3-phosphate <=> 3-Phospho-D-glyceroyl phosphate. D-Glyceraldehyde 3-phosphate + Orthophosphate + NAD+ <=> 3-Phospho-D-glyceroyl phosphate + NADH + H+ (R01061, EC 1.2.1.12). Catalysed by glyceraldehyde 3-phosphate dehydrogenase (phosphorylating): 135492407, 135496647.
7. 3-Phospho-D-glyceroyl phosphate <=> 3-Phospho-D-glycerate. ATP + 3-Phospho-D-glycerate <=> ADP + 3-Phospho-D-glyceroyl phosphate (R01512, EC 2.7.2.3). Catalysed by phosphoglycerate kinase: 135493253.
8. 3-Phospho-D-glycerate <=> 2-Phospho-D-glycerate. 2-Phospho-D-glycerate <=> 3-Phospho-D-glycerate (R01518, EC 5.4.2.11). Catalysed by 2,3-bisphosphoglycerate-dependent phosphoglycerate mutase: 135489042.
9. 2-Phospho-D-glycerate <=> Phosphoenolpyruvate. 2-Phospho-D-glycerate <=> Phosphoenolpyruvate + H2O (R00658, EC 4.2.1.11). Catalysed by enolase 1/2/3: 135496473; enolase 4: 135488999.
10. Phosphoenolpyruvate <=> Pyruvate. ATP + Pyruvate <=> ADP + Phosphoenolpyruvate (R00200, EC 2.7.1.40). Catalysed by pyruvate kinase: 135498580.

[Reaction sequence 8]
1. Dolichyl phosphate D-mannose + [Protein]-L-serine <=> (Man)1 (Ser/Thr)1. Dolichyl phosphate D-mannose + [Protein]-L-serine <=> Dolichyl phosphate + G13027 (R07620, EC 2.4.1.109). Catalysed by dolichyl-phosphate-mannose-protein mannosyltransferase: 135485117, 135501181, 135501270.
2. (Man)1 (Ser/Thr)1 <=> (GlcNAc)1 (Man)1 (Ser/Thr)1. UDP-N-acetyl-D-glucosamine + G13027 <=> UDP + G13087 (R11407, EC 2.4.1.312). Catalysed by protein O-mannose beta-1,4-N-acetylglucosaminyltransferase: 135496290.
3. (GlcNAc)1 (Man)1 (Ser/Thr)1 <=> O-mannose core M3. G13087 + UDP-N-acetyl-D-galactosamine <=> O-mannose core M3 + UDP (R12292, EC 2.4.1.313). Catalysed by beta-1,3-N-acetylgalactosaminyltransferase 2: 135485400.
4. O-mannose core M3 <=> Phospho-core M3. O-mannose core M3 + ATP <=> Phospho-core M3 + ADP (R12293, EC 2.7.1.183). Catalysed by glycoprotein-mannosyl O6-kinase: 135489614.
5. New starting compound: CTP + D-Ribitol 5-phosphate <=> CDP-ribitol. CTP + D-Ribitol 5-phosphate <=> Diphosphate + CDP-ribitol (R02921, EC 2.7.7.40). Catalysed by D-ribitol-5-phosphate cytidylyltransferase: 135493674.
6. CDP-ribitol + Phospho-core M3 <=> (GalNAc)1 (GlcNAc)1 (Man)1 (Rib-ol)1 (P)2 (Ser/Thr)1. Phospho-core M3 + CDP-ribitol <=> G13093 + CMP (R12294, EC 2.7.8.-). Catalysed by fukutin: 135487319.
7. (GalNAc)1 (GlcNAc)1 (Man)1 (Rib-ol)1 (P)2 (Ser/Thr)1 <=> (GalNAc)1 (GlcNAc)1 (Man)1 (Rib-ol)2 (P)3 (Ser/Thr)1. G13093 + CDP-ribitol <=> G13094 + CMP (R12295, EC 2.7.8.-). Catalysed by fukutin-related protein: 135483592.
8. (GalNAc)1 (GlcNAc)1 (Man)1 (Rib-ol)2 (P)3 (Ser/Thr)1 <=> (GalNAc)1 (GlcNAc)1 (Man)1 (Rib-ol)2 (Xyl)1 (P)3 (Ser/Thr)1. UDP-D-xylose + G13094 <=> UDP + G13095 (R12244, EC 2.4.2.61). Catalysed by alpha-dystroglycan beta1,4-xylosyltransferase: 135491534.
9. (GalNAc)1 (GlcNAc)1 (Man)1 (Rib-ol)2 (Xyl)1 (P)3 (Ser/Thr)1 <=> (GalNAc)1 (GlcA)1 (GlcNAc)1 (Man)1 (Rib-ol)2 (Xyl)1 (P)3 (Ser/Thr)1. G13095 + UDP-D-glucuronate <=> G13096 + UDP (R12296, EC 2.4.1.-). Catalysed by beta-1,4-glucuronyltransferase 1: 135484591.
10. (GalNAc)1 (GlcA)1 (GlcNAc)1 (Man)1 (Rib-ol)2 (Xyl)1 (P)3 (Ser/Thr)1 <=> (GalNAc)1 (GlcA)1 (GlcNAc)1 (Man)1 (Rib-ol)2 (Xyl)2 (P)3 (Ser/Thr)1. G13096 + UDP-D-xylose <=> G13097 + UDP (R12297, EC 2.4.2.-). Catalysed by glycosyltransferase-like protein LARGE: 135492351.
11. (GalNAc)1 (GlcA)1 (GlcNAc)1 (Man)1 (Rib-ol)2 (Xyl)2 (P)3 (Ser/Thr)1 <=> (GalNAc)1 (GlcA)2 (GlcNAc)1 (Man)1 (Rib-ol)2 (Xyl)2 (P)3 (Ser/Thr)1. G13097 + UDP-D-glucuronate <=> G13098 + UDP (R12298, EC 2.4.1.-). Catalysed by glycosyltransferase-like protein LARGE: 135492351.

[Reaction sequence 9 (genes listed for only part of it)]
1. 5-Phospho-alpha-D-ribose 1-diphosphate + L-Glutamine <=> 5-Phosphoribosylamine. 5-Phosphoribosylamine + Diphosphate + L-Glutamate <=> L-Glutamine + 5-Phospho-alpha-D-ribose 1-diphosphate + H2O (R01072, EC 2.4.2.14). Catalysed by amidophosphoribosyltransferase: 135493432.
2. 5-Phosphoribosylamine <=> 5'-Phosphoribosylglycinamide. ATP + 5-Phosphoribosylamine + Glycine <=> ADP + Orthophosphate + 5'-Phosphoribosylglycinamide (R04144, EC 6.3.4.13). Catalysed by phosphoribosylamine--glycine ligase / phosphoribosylglycinamide formyltransferase / phosphoribosylformylglycinamidine cyclo-ligase: 135496722.
3. 5'-Phosphoribosylglycinamide <=> 5'-Phosphoribosyl-N-formylglycinamide. 10-Formyltetrahydrofolate + 5'-Phosphoribosylglycinamide <=> Tetrahydrofolate + 5'-Phosphoribosyl-N-formylglycinamide (R04325, EC 2.1.2.2). Catalysed by phosphoribosylamine--glycine ligase / phosphoribosylglycinamide formyltransferase / phosphoribosylformylglycinamidine cyclo-ligase: 135496722.
4. 5'-Phosphoribosyl-N-formylglycinamide <=> 2-(Formamido)-N1-(5'-phosphoribosyl)acetamidine. ATP + 5'-Phosphoribosyl-N-formylglycinamide + L-Glutamine + H2O <=> ADP + Orthophosphate + 2-(Formamido)-N1-(5'-phosphoribosyl)acetamidine + L-Glutamate (R04463, EC 6.3.5.3). Catalysed by phosphoribosylformylglycinamidine synthase: 135493773.
5. 2-(Formamido)-N1-(5'-phosphoribosyl)acetamidine <=> Aminoimidazole ribotide. ATP + 2-(Formamido)-N1-(5'-phosphoribosyl)acetamidine <=> ADP + Orthophosphate + Aminoimidazole ribotide (R04208, EC 6.3.3.1). Catalysed by phosphoribosylamine--glycine ligase / phosphoribosylglycinamide formyltransferase / phosphoribosylformylglycinamidine cyclo-ligase: 135496722.
6. Aminoimidazole ribotide <=> 5-Carboxyamino-1-(5-phospho-D-ribosyl)imidazole. Reaction R07404. No gene is listed for this step.
7. 5-Carboxyamino-1-(5-phospho-D-ribosyl)imidazole <=> 1-(5-Phospho-D-ribosyl)-5-amino-4-imidazolecarboxylate. Reaction R07405. No gene is listed for this step.
* Alternative to steps 6-7: Aminoimidazole ribotide <=> 1-(5-Phospho-D-ribosyl)-5-amino-4-imidazolecarboxylate. 1-(5-Phospho-D-ribosyl)-5-amino-4-imidazolecarboxylate <=> Aminoimidazole ribotide + CO2 (R04209, EC 4.1.1.21). Catalysed by phosphoribosylaminoimidazole carboxylase / phosphoribosylaminoimidazole-succinocarboxamide synthase: 135494005.
8. 1-(5-Phospho-D-ribosyl)-5-amino-4-imidazolecarboxylate <=> 1-(5'-Phosphoribosyl)-5-amino-4-(N-succinocarboxamide)-imidazole. ATP + 1-(5-Phospho-D-ribosyl)-5-amino-4-imidazolecarboxylate + L-Aspartate <=> ADP + Orthophosphate + 1-(5'-Phosphoribosyl)-5-amino-4-(N-succinocarboxamide)-imidazole (R04591, EC 6.3.2.6). Catalysed by phosphoribosylaminoimidazole carboxylase / phosphoribosylaminoimidazole-succinocarboxamide synthase: 135494005.
9. 1-(5'-Phosphoribosyl)-5-amino-4-(N-succinocarboxamide)-imidazole <=> 1-(5'-Phosphoribosyl)-5-amino-4-imidazolecarboxamide. 1-(5'-Phosphoribosyl)-5-amino-4-(N-succinocarboxamide)-imidazole <=> Fumarate + 1-(5'-Phosphoribosyl)-5-amino-4-imidazolecarboxamide (R04559, EC 4.3.2.2). Catalysed by adenylosuccinate lyase: 135484324.
10. 1-(5'-Phosphoribosyl)-5-amino-4-imidazolecarboxamide <=> 1-(5'-Phosphoribosyl)-5-formamido-4-imidazolecarboxamide. 10-Formyltetrahydrofolate + 1-(5'-Phosphoribosyl)-5-amino-4-imidazolecarboxamide <=> Tetrahydrofolate + 1-(5'-Phosphoribosyl)-5-formamido-4-imidazolecarboxamide (R04560, EC 2.1.2.3). Catalysed by phosphoribosylaminoimidazolecarboxamide formyltransferase / IMP cyclohydrolase: 135497828.
11. 1-(5'-Phosphoribosyl)-5-formamido-4-imidazolecarboxamide <=> IMP. IMP + H2O <=> 1-(5'-Phosphoribosyl)-5-formamido-4-imidazolecarboxamide (R01127, EC 3.5.4.10). Catalysed by phosphoribosylaminoimidazolecarboxamide formyltransferase / IMP cyclohydrolase: 135497828.

[Reaction sequence 10]
1. L-Lysine <=> N6-(L-1,3-Dicarboxypropyl)-L-lysine. N6-(L-1,3-Dicarboxypropyl)-L-lysine + NADP+ + H2O <=> L-Lysine + 2-Oxoglutarate + NADPH + H+ (R00716, EC 1.5.1.8). Catalysed by alpha-aminoadipic semialdehyde synthase: 135491492.
2. N6-(L-1,3-Dicarboxypropyl)-L-lysine <=> L-2-Aminoadipate 6-semialdehyde. N6-(L-1,3-Dicarboxypropyl)-L-lysine + NAD+ + H2O <=> L-Glutamate + L-2-Aminoadipate 6-semialdehyde + NADH + H+ (R02313, EC 1.5.1.9). Catalysed by alpha-aminoadipic semialdehyde synthase: 135491492.
3. L-2-Aminoadipate 6-semialdehyde <=> L-2-Aminoadipate. L-2-Aminoadipate 6-semialdehyde + NAD+ + H2O <=> L-2-Aminoadipate + NADH + H+ (R03102, EC 1.2.1.31). Catalysed by aldehyde dehydrogenase family 7 member A1: 135482481. Alternatively: L-2-Aminoadipate 6-semialdehyde + NADP+ + H2O <=> L-2-Aminoadipate + NADPH + H+ (R03103, EC 1.2.1.31). Catalysed by aldehyde dehydrogenase family 7 member A1: 135482481.
4. L-2-Aminoadipate <=> 2-Oxoadipate. L-2-Aminoadipate + 2-Oxoglutarate <=> 2-Oxoadipate + L-Glutamate (R01939, EC 2.6.1.39). Catalysed by kynurenine/2-aminoadipate aminotransferase: 135493304.
5. 2-Oxoadipate + Enzyme N6-(lipoyl)lysine => [Dihydrolipoyllysine-residue succinyltransferase] S-glutaryldihydrolipoyllysine. 2-Oxoadipate + Enzyme N6-(lipoyl)lysine <=> [Dihydrolipoyllysine-residue succinyltransferase] S-glutaryldihydrolipoyllysine + CO2 (R01940, EC 1.2.4.-). Catalysed by 2-oxoadipate dehydrogenase E1 component: 135484682. Alternatively: 2-Oxoadipate + Thiamin diphosphate <=> 4-Carboxy-1-hydroxybutyryl-ThPP + CO2 (R13166, EC 1.2.4.-). Catalysed by 2-oxoadipate dehydrogenase E1 component: 135484682. Then: 4-Carboxy-1-hydroxybutyryl-ThPP + Enzyme N6-(lipoyl)lysine <=> [Dihydrolipoyllysine-residue succinyltransferase] S-glutaryldihydrolipoyllysine + Thiamin diphosphate (R13167, EC 1.2.4.-). Catalysed by 2-oxoadipate dehydrogenase E1 component: 135484682.
6. [Dihydrolipoyllysine-residue succinyltransferase] S-glutaryldihydrolipoyllysine => Glutaryl-CoA. Glutaryl-CoA + Enzyme N6-(dihydrolipoyl)lysine <=> CoA + [Dihydrolipoyllysine-residue succinyltransferase] S-glutaryldihydrolipoyllysine (R02571, EC 2.3.1.61). Catalysed by 2-oxoglutarate dehydrogenase E2 component (dihydrolipoamide succinyltransferase): 135485529.
* Alternative to steps 5-6: 2-Oxoadipate <=> Glutaryl-CoA. 2-Oxoadipate + CoA + NAD+ <=> Glutaryl-CoA + CO2 + NADH + H+ (R01933, EC 1.2.1.-). Catalysed by dihydrolipoyl dehydrogenase: 135490629; 2-oxoglutarate dehydrogenase E2 component (dihydrolipoamide succinyltransferase): 135485529; 2-oxoadipate dehydrogenase E1 component: 135484682.
7. New starting compound: Enzyme N6-(dihydrolipoyl)lysine <=> Enzyme N6-(lipoyl)lysine. Reaction R07618 (135490629), as in step 6 of reaction sequence 6.
8. From the product of step 6: Glutaryl-CoA <=> Crotonoyl-CoA. Glutaryl-CoA + Electron-transferring flavoprotein <=> Crotonoyl-CoA + Reduced electron-transferring flavoprotein + CO2 (R02488, EC 1.3.8.6). Catalysed by glutaryl-CoA dehydrogenase: 135486906.
9. Crotonoyl-CoA <=> (S)-3-Hydroxybutanoyl-CoA. Reaction R03026 (135493993, 135486866), as in step 26 of reaction sequence 2.
10. (S)-3-Hydroxybutanoyl-CoA <=> Acetoacetyl-CoA. Reaction R01975 (135486652), as in step 27 of reaction sequence 2.

[Reaction sequence 11 (genes listed for only part of it)]
1. L-Methionine <=> S-Adenosyl-L-methionine. Orthophosphate + Diphosphate + S-Adenosyl-L-methionine <=> ATP + L-Methionine + H2O (R00177, EC 2.5.1.6). Catalysed by S-adenosylmethionine synthetase: 135491621, 135493683.
2. S-Adenosyl-L-methionine <=> S-Adenosylmethioninamine. S-Adenosyl-L-methionine + H+ <=> S-Adenosylmethioninamine + CO2 (R00178, EC 4.1.1.50). Catalysed by S-adenosylmethionine decarboxylase: 135486343.
3. S-Adenosylmethioninamine <=> 5'-Methylthioadenosine. S-Adenosylmethioninamine + Putrescine <=> 5'-Methylthioadenosine + Spermidine (R01920, EC 2.5.1.16). Catalysed by spermidine synthase: 135496692, 135497352.
4. 5'-Methylthioadenosine <=> 5-Methylthio-D-ribose. Reaction R01401. No gene is listed for this step.
5. 5-Methylthio-D-ribose <=> S-Methyl-5-thio-D-ribose 1-phosphate. ATP + 5-Methylthio-D-ribose <=> ADP + S-Methyl-5-thio-D-ribose 1-phosphate (R04143, EC 2.7.1.100). Catalysed by 5-methylthioribose kinase: 135495446.
* Alternative to steps 4-5: 5'-Methylthioadenosine <=> S-Methyl-5-thio-D-ribose 1-phosphate. 5'-Methylthioadenosine + Orthophosphate <=> Adenine + S-Methyl-5-thio-D-ribose 1-phosphate (R01402, EC 2.4.2.28). Catalysed by 5'-methylthioadenosine phosphorylase: 135486475.
6. S-Methyl-5-thio-D-ribose 1-phosphate <=> S-Methyl-5-thio-D-ribulose 1-phosphate (R04420, EC 5.3.1.23). Catalysed by methylthioribose-1-phosphate isomerase: 135486552.
7. S-Methyl-5-thio-D-ribulose 1-phosphate <=> 2,3-Diketo-5-methylthiopentyl-1-phosphate. S-Methyl-5-thio-D-ribulose 1-phosphate <=> 2,3-Diketo-5-methylthiopentyl-1-phosphate + H2O (R07392, EC 4.2.1.109). Catalysed by methylthioribulose-1-phosphate dehydratase: 135492555.
8. 2,3-Diketo-5-methylthiopentyl-1-phosphate <=> 2-Hydroxy-3-keto-5-methylthiopentenyl-1-phosphate. Reaction R07393. No gene is listed for this step.
9. 2-Hydroxy-3-keto-5-methylthiopentenyl-1-phosphate <=> 1,2-Dihydroxy-5-(methylthio)pent-1-en-3-one. Reaction R07394. No gene is listed for this step.
* Alternative to steps 8-9: 2,3-Diketo-5-methylthiopentyl-1-phosphate <=> 1,2-Dihydroxy-5-(methylthio)pent-1-en-3-one. 2,3-Diketo-5-methylthiopentyl-1-phosphate + H2O <=> 1,2-Dihydroxy-5-(methylthio)pent-1-en-3-one + Orthophosphate (R07395, EC 3.1.3.77). Catalysed by enolase-phosphatase E1: 135485690.
10. 1,2-Dihydroxy-5-(methylthio)pent-1-en-3-one <=> 4-Methylthio-2-oxobutanoic acid. 1,2-Dihydroxy-5-(methylthio)pent-1-en-3-one + Oxygen <=> 4-Methylthio-2-oxobutanoic acid + Formate (R07364, EC 1.13.11.54). Catalysed by 1,2-dihydroxy-3-keto-5-methylthiopentene dioxygenase: 135503476.
11. 4-Methylthio-2-oxobutanoic acid <=> L-Methionine. 4-Methylthio-2-oxobutanoic acid + L-Glutamate <=> L-Methionine + 2-Oxoglutarate (R07396, EC 2.6.1.5). Catalysed by tyrosine aminotransferase: 135495950.

[Reaction sequence 12]
1. L-Leucine <=> 4-Methyl-2-oxopentanoate. L-Leucine + 2-Oxoglutarate <=> 4-Methyl-2-oxopentanoate + L-Glutamate (R01090, EC 2.6.1.42). Catalysed by branched-chain amino acid aminotransferase: 135492442.
2. 4-Methyl-2-oxopentanoate + Enzyme N6-(lipoyl)lysine => [Dihydrolipoyllysine-residue (2-methylpropanoyl)transferase] S-(3-methylbutanoyl)dihydrolipoyllysine. 4-Methyl-2-oxopentanoate + Thiamin diphosphate <=> 3-Methyl-1-hydroxybutyl-ThPP + CO2 (R07601, EC 1.2.4.4). Catalysed by 2-oxoisovalerate dehydrogenase E1 component subunit alpha: 135484676; 2-oxoisovalerate dehydrogenase E1 component subunit beta: 135488404. Then: 3-Methyl-1-hydroxybutyl-ThPP + Enzyme N6-(lipoyl)lysine <=> [Dihydrolipoyllysine-residue (2-methylpropanoyl)transferase] S-(3-methylbutanoyl)dihydrolipoyllysine + Thiamin diphosphate (R07602, EC 1.2.4.4). Catalysed by 2-oxoisovalerate dehydrogenase E1 component subunit alpha: 135484676; 2-oxoisovalerate dehydrogenase E1 component subunit beta: 135488404.
3. [Dihydrolipoyllysine-residue (2-methylpropanoyl)transferase] S-(3-methylbutanoyl)dihydrolipoyllysine <=> 3-Methylbutanoyl-CoA + Enzyme N6-(dihydrolipoyl)lysine. 3-Methylbutanoyl-CoA + Enzyme N6-(dihydrolipoyl)lysine <=> CoA + [Dihydrolipoyllysine-residue (2-methylpropanoyl)transferase] S-(3-methylbutanoyl)dihydrolipoyllysine (R04097, EC 2.3.1.168). Catalysed by 2-oxoisovalerate dehydrogenase E2 component (dihydrolipoyl transacylase): 135486610.
4. Enzyme N6-(dihydrolipoyl)lysine <=> Enzyme N6-(lipoyl)lysine. Reaction R07618 (135490629), as in step 6 of reaction sequence 6.
5. From the product of step 3: 3-Methylbutanoyl-CoA <=> 3-Methylcrotonyl-CoA. 3-Methylbutanoyl-CoA + FAD <=> 3-Methylcrotonyl-CoA + FADH2 (R04095, EC 1.3.8.4, 1.3.8.7). Catalysed by acyl-CoA dehydrogenase: 135501176; isovaleryl-CoA dehydrogenase: 135485828.
6. 3-Methylcrotonyl-CoA <=> 3-Methylglutaconyl-CoA. ATP + 3-Methylcrotonyl-CoA + HCO3- <=> ADP + Orthophosphate + 3-Methylglutaconyl-CoA (R04138, EC 6.4.1.4). Catalysed by 3-methylcrotonyl-CoA carboxylase alpha subunit: 135494231; 3-methylcrotonyl-CoA carboxylase beta subunit: 135487179, 135498598.
7. 3-Methylglutaconyl-CoA <=> (S)-3-Hydroxy-3-methylglutaryl-CoA. (S)-3-Hydroxy-3-methylglutaryl-CoA <=> 3-Methylglutaconyl-CoA + H2O (R02085, EC 4.2.1.18). Catalysed by methylglutaconyl-CoA hydratase: 135491047.
8. (S)-3-Hydroxy-3-methylglutaryl-CoA <=> Acetoacetate. (S)-3-Hydroxy-3-methylglutaryl-CoA <=> Acetyl-CoA + Acetoacetate (R01360, EC 4.1.3.4). Catalysed by hydroxymethylglutaryl-CoA lyase: 135503010.

[Reaction sequence 13]
1. Oxaloacetate <=> Phosphoenolpyruvate. GTP + Oxaloacetate <=> GDP + Phosphoenolpyruvate + CO2 (R00431, EC 4.1.1.32). Catalysed by phosphoenolpyruvate carboxykinase (GTP): 135495401. Alternatively: ITP + Oxaloacetate <=> IDP + Phosphoenolpyruvate + CO2 (R00726, EC 4.1.1.32). Catalysed by phosphoenolpyruvate carboxykinase (GTP): 135495401.
2. Phosphoenolpyruvate <=> 2-Phospho-D-glycerate. Reaction R00658 (135496473, 135488999), as in step 9 of reaction sequence 7.
3. 2-Phospho-D-glycerate <=> 3-Phospho-D-glycerate. Reaction R01518 (135489042), as in step 8 of reaction sequence 7.
4. 3-Phospho-D-glycerate <=> 3-Phospho-D-glyceroyl phosphate. Reaction R01512 (135493253), as in step 7 of reaction sequence 7.
5. 3-Phospho-D-glyceroyl phosphate <=> D-Glyceraldehyde 3-phosphate. Reaction R01061 (135492407, 135496647), as in step 6 of reaction sequence 7.
6. D-Glyceraldehyde 3-phosphate <=> Glycerone phosphate. Reaction R01015 (135497124), as in step 5 of reaction sequence 7.
7. Glycerone phosphate + D-Glyceraldehyde 3-phosphate <=> D-Fructose 1,6-bisphosphate. Reaction R01068 (135482675), as in step 4 of reaction sequence 7.
8. D-Fructose 1,6-bisphosphate <=> D-Fructose 6-phosphate. D-Fructose 1,6-bisphosphate + H2O <=> D-Fructose 6-phosphate + Orthophosphate (R00762, EC 3.1.3.11). Catalysed by fructose-1,6-bisphosphatase I: 135482736.

[Reaction sequence 14]
1. AMP <=> IMP. AMP + H2O <=> IMP + Ammonia (R00181, EC 3.5.4.6). Catalysed by AMP deaminase: 135502076.
2. IMP <=> Inosine. IMP + H2O <=> Inosine + Orthophosphate (R01126, EC 3.1.3.5). Catalysed by 5'-nucleotidase: 135485414, 135489909, 135495331, 135503369; 5'-nucleotidase: 135489481.
3. From the substrate of step 1: AMP <=> Adenosine. AMP + H2O <=> Adenosine + Orthophosphate (R00183, EC 3.1.3.5). Catalysed by 5'-nucleotidase: 135485414, 135489909, 135495331, 135503369; 5'-nucleotidase: 135489481.
4. Adenosine <=> Inosine. Adenosine + H2O <=> Inosine + Ammonia (R01560, EC 3.5.4.4). Catalysed by adenosine deaminase: 135502981; adenosine deaminase CECR1: 135492069.
5. Inosine <=> Hypoxanthine. Inosine + Orthophosphate <=> Hypoxanthine + alpha-D-Ribose 1-phosphate (R01863, EC 2.4.2.1). Catalysed by purine-nucleoside phosphorylase: 135496321.
6. Hypoxanthine <=> Xanthine. Hypoxanthine + NAD+ + H2O <=> Xanthine + NADH + H+ (R01768, EC 1.17.1.4). Catalysed by xanthine dehydrogenase/oxidase: 135484564, 135484579, 135484615, 135485522, 135496689. Alternatively: Hypoxanthine + Oxygen + H2O <=> Xanthine + Hydrogen peroxide (R01769, EC 1.17.3.2). Catalysed by xanthine dehydrogenase/oxidase: 135484564, 135484579, 135484615, 135485522, 135496689.
7. Xanthine <=> Urate. Xanthine + NAD+ + H2O <=> Urate + NADH + H+ (R02103, EC 1.17.1.4). Catalysed by xanthine dehydrogenase/oxidase: 135484564, 135484579, 135484615, 135485522, 135496689. Alternatively: Xanthine + H2O + Oxygen <=> Urate + Hydrogen peroxide (R02107, EC 1.17.3.2). Catalysed by xanthine dehydrogenase/oxidase: 135484564, 135484579, 135484615, 135485522, 135496689.

[Reaction sequence 15]
1. ADP <=> dADP. dADP + Thioredoxin disulfide + H2O <=> Thioredoxin + ADP (R02017, EC 1.17.4.1). Catalysed by ribonucleoside-diphosphate reductase subunit M1: 135493271; ribonucleoside-diphosphate reductase subunit M2: 135486108, 135499774.
2. dADP <=> dATP. ATP + dADP <=> ADP + dATP (R01137, EC 2.7.4.6). Catalysed by nucleoside-diphosphate kinase: 135486690, 135493264, 135494158, 135494949; adenylate/nucleoside-diphosphate kinase: 135487597.
3. New starting compound: GDP <=> dGDP. dGDP + Thioredoxin disulfide + H2O <=> GDP + Thioredoxin (R02019, EC 1.17.4.1). Catalysed by ribonucleoside-diphosphate reductase subunit M1: 135493271; ribonucleoside-diphosphate reductase subunit M2: 135486108, 135499774.
4. dGDP <=> dGTP. ATP + dGDP <=> ADP + dGTP (R01857, EC 2.7.4.6). Catalysed by nucleoside-diphosphate kinase: 135486690, 135493264, 135494158, 135494949; adenylate/nucleoside-diphosphate kinase: 135487597.
5. New starting compound: CDP <=> dCDP. dCDP + Thioredoxin disulfide + H2O <=> Thioredoxin + CDP (R02024, EC 1.17.4.1). Catalysed by ribonucleoside-diphosphate reductase subunit M1: 135493271; ribonucleoside-diphosphate reductase subunit M2: 135486108, 135499774.
6. dCDP <=> dCTP. ATP + dCDP <=> ADP + dCTP (R02326, EC 2.7.4.6). Catalysed by nucleoside-diphosphate kinase: 135486690, 135493264, 135494158, 135494949; adenylate/nucleoside-diphosphate kinase: 135487597.
7. New starting compound: UDP <=> dUDP. dUDP + Thioredoxin disulfide + H2O <=> Thioredoxin + UDP (R02018, EC 1.17.4.1). Catalysed by ribonucleoside-diphosphate reductase subunit M1: 135493271; ribonucleoside-diphosphate reductase subunit M2: 135486108, 135499774.
8. dUDP <=> dUTP. ATP + dUDP <=> ADP + dUTP (R02331, EC 2.7.4.6). Catalysed by nucleoside-diphosphate kinase: 135486690, 135493264, 135494158, 135494949; adenylate/nucleoside-diphosphate kinase: 135487597.

[Reaction sequence 16 (genes listed for only part of it)]
1. Heparan sulfate <=> (GlcA)2 (GlcN)1 (GlcNAc)1 (LIdoA)1 (S)4. Heparan sulfate + H2O <=> Heparan sulfate + G13034 (R07811, EC 3.2.1.166). Catalysed by heparanase: 135486856.
2. (GlcA)2 (GlcN)1 (GlcNAc)1 (LIdoA)1 (S)4 <=> (GlcA)2 (GlcN)1 (GlcNAc)1 (LIdoA)1 (S)3. G13034 + H2O <=> G13035 + Sulfate (R07812, EC 3.1.6.13). Catalysed by iduronate 2-sulfatase: 135494536.
3. (GlcA)2 (GlcN)1 (GlcNAc)1 (LIdoA)1 (S)3 <=> (GlcA)2 (GlcN)1 (GlcNAc)1 (S)3. G13035 + H2O <=> G13036 + L-Iduronic acid (R07813, EC 3.2.1.76). Catalysed by L-iduronidase: 135489314.
4. (GlcA)2 (GlcN)1 (GlcNAc)1 (S)3 <=> (GlcA)2 (GlcN)1 (GlcNAc)1 (S)2. G13036 + H2O <=> G13037 + Sulfate (R07814, EC 3.10.1.1). Catalysed by N-sulfoglucosamine sulfohydrolase: 135487984.
5. (GlcA)2 (GlcN)1 (GlcNAc)1 (S)2 <=> (GlcA)2 (GlcNAc)2 (S)2. Acetyl-CoA + G13037 <=> CoA + G13038 (R07815, EC 2.3.1.78). Catalysed by heparan-alpha-glucosaminide N-acetyltransferase: 135494698.
6. (GlcA)2 (GlcNAc)2 (S)2 <=> (GlcA)2 (GlcNAc)1 (S)2. G13038 + H2O <=> G13039 + N-Acetyl-D-glucosamine (R07816, EC 3.2.1.50). Catalysed by alpha-N-acetylglucosaminidase: 135487098.
7. (GlcA)2 (GlcNAc)1 (S)2 <=> (GlcA)2 (GlcNAc)1 (S)1. Reaction R07817. No gene is listed for this step.
8. (GlcA)2 (GlcNAc)1 (S)1 <=> (GlcA)1 (GlcNAc)1 (S)1. G13040 + H2O <=> G09660 + D-Glucuronate (R07818, EC 3.2.1.31). Catalysed by beta-glucuronidase: 135483312.
9. (GlcA)1 (GlcNAc)1 (S)1 <=> (GlcA)1 (GlcNAc)1. G09660 + H2O <=> G02632 + Sulfate (R07819, EC 3.1.6.14). Catalysed by N-acetylglucosamine-6-sulfatase: 135491193.

[Reaction sequence 17]
1. Glycine <=> 5-Aminolevulinate. Succinyl-CoA + Glycine <=> 5-Aminolevulinate + CoA + CO2 (R00830, EC 2.3.1.37). Catalysed by 5-aminolevulinate synthase: 135491719, 135495316.
2. 5-Aminolevulinate <=> Porphobilinogen. 2 5-Aminolevulinate <=> Porphobilinogen + 2 H2O (R00036, EC 4.2.1.24). Catalysed by porphobilinogen synthase: 135501389.
3. Porphobilinogen <=> Hydroxymethylbilane. 4 Porphobilinogen + H2O <=> Hydroxymethylbilane + 4 Ammonia (R00084, EC 2.5.1.61). Catalysed by hydroxymethylbilane synthase: 135502455.
4. Hydroxymethylbilane <=> Uroporphyrinogen III. Hydroxymethylbilane <=> Uroporphyrinogen III + H2O (R03165, EC 4.2.1.75). Catalysed by uroporphyrinogen-III synthase: 135489257.
5. Uroporphyrinogen III <=> Coproporphyrinogen III. Uroporphyrinogen III <=> Coproporphyrinogen III + 4 CO2 (R03197, EC 4.1.1.37). Catalysed by uroporphyrinogen decarboxylase: 135486094.
6. Coproporphyrinogen III <=> Protoporphyrinogen IX. Coproporphyrinogen III + Oxygen <=> Protoporphyrinogen IX + 2 CO2 + 2 H2O (R03220, EC 1.3.3.3). Catalysed by coproporphyrinogen III oxidase: 135488778.
7. Protoporphyrinogen IX <=> Protoporphyrin. Protoporphyrinogen IX + 3 Oxygen <=> Protoporphyrin + 3 Hydrogen peroxide (R03222, EC 1.3.3.4). Catalysed by protoporphyrinogen/coproporphyrinogen III oxidase: 135502119.
8. Protoporphyrin <=> Heme. Protoporphyrin + Fe2+ <=> Heme + 2 H+ (R00310, EC 4.98.1.1). Catalysed by protoporphyrin/coproporphyrin ferrochelatase: 135499034.

[Reaction sequence 18]
1. L-Tryptophan <=> L-Formylkynurenine. L-Tryptophan + Oxygen <=> L-Formylkynurenine (R00678, EC 1.13.11.11, 1.13.11.52). Catalysed by tryptophan 2,3-dioxygenase: 135493329; indoleamine 2,3-dioxygenase: 135487910.
2. L-Formylkynurenine <=> L-Kynurenine. L-Formylkynurenine + H2O <=> Formate + L-Kynurenine (R01959, EC 3.5.1.9). Catalysed by arylformamidase: 135501347.
3. L-Kynurenine <=> 3-Hydroxy-L-kynurenine. L-Kynurenine + Oxygen + NADPH + H+ <=> 3-Hydroxy-L-kynurenine + NADP+ + H2O (R01960, EC 1.14.13.9). Catalysed by kynurenine 3-monooxygenase: 135484088.
4. 3-Hydroxy-L-kynurenine <=> 3-Hydroxyanthranilate. 3-Hydroxy-L-kynurenine + H2O <=> 3-Hydroxyanthranilate + L-Alanine (R02668, EC 3.7.1.3). Catalysed by kynureninase: 135503145.
5. 3-Hydroxyanthranilate <=> 2-Amino-3-carboxymuconate semialdehyde. 3-Hydroxyanthranilate + Oxygen <=> 2-Amino-3-carboxymuconate semialdehyde (R02665, EC 1.13.11.6). Catalysed by 3-hydroxyanthranilate 3,4-dioxygenase: 135485046.
6. 2-Amino-3-carboxymuconate semialdehyde <=> Quinolinate. Quinolinate + H2O <=> 2-Amino-3-carboxymuconate semialdehyde (R04293). Non-enzymatic.
7. Quinolinate <=> Nicotinate D-ribonucleotide. Nicotinate D-ribonucleotide + Diphosphate + CO2 <=> Quinolinate + 5-Phospho-alpha-D-ribose 1-diphosphate (R03348, EC 2.4.2.19). Catalysed by nicotinate-nucleotide pyrophosphorylase (carboxylating): 135483737.
8. Nicotinate D-ribonucleotide <=> Deamino-NAD+. ATP + Nicotinate D-ribonucleotide <=> Diphosphate + Deamino-NAD+ (R03005, EC 2.7.7.1, 2.7.7.18). Catalysed by nicotinamide mononucleotide adenylyltransferase: 135488972.
9. Deamino-NAD+ <=> NAD+. ATP + Deamino-NAD+ + L-Glutamine + H2O <=> AMP + Diphosphate + NAD+ + L-Glutamate (R00257, EC 6.3.5.1). Catalysed by NAD+ synthase (glutamine-hydrolysing): 135487918.

[Reaction sequence 19 (genes listed for only part of it)]
1. 4-Hydroxybenzoate + all-trans-Polyprenyl diphosphate <=> 4-Hydroxy-3-polyprenylbenzoate. all-trans-Polyprenyl diphosphate + 4-Hydroxybenzoate <=> 4-Hydroxy-3-polyprenylbenzoate + Diphosphate (R05000, EC 2.5.1.39). Catalysed by 4-hydroxybenzoate polyprenyltransferase: 135493187.
2. 4-Hydroxy-3-polyprenylbenzoate <=> 3,4-Dihydroxy-5-polyprenylbenzoate. 4-Hydroxy-3-polyprenylbenzoate + 2 Reduced [2Fe-2S] ferredoxin + Oxygen + 2 H+ <=> 3,4-Dihydroxy-5-polyprenylbenzoate + 2 Oxidized [2Fe-2S] ferredoxin + H2O (R08770, EC 1.14.15.45). Catalysed by 4-hydroxy-3-polyprenylbenzoate 5-hydroxylase / 2-methoxy-6-polyprenylphenol 4-hydroxylase: 135484065.
3. 3,4-Dihydroxy-5-polyprenylbenzoate <=> 3-Methoxy-4-hydroxy-5-polyprenylbenzoate. 3,4-Dihydroxy-5-polyprenylbenzoate + S-Adenosyl-L-methionine <=> 3-Methoxy-4-hydroxy-5-polyprenylbenzoate + S-Adenosyl-L-homocysteine (R08771, EC 2.1.1.114). Catalysed by polyprenyldihydroxybenzoate methyltransferase / 3-demethylubiquinol 3-O-methyltransferase: 135487817.
4. 3-Methoxy-4-hydroxy-5-polyprenylbenzoate <=> 2-Polyprenyl-6-methoxyphenol. 3-Methoxy-4-hydroxy-5-polyprenylbenzoate <=> 2-Polyprenyl-6-methoxyphenol + CO2 (R08772, EC 4.1.1.130). Catalysed by 4-hydroxy-3-methoxy-5-polyprenylbenzoate decarboxylase: 135501507.
5. 2-Polyprenyl-6-methoxyphenol <=> 2-Methoxy-6-all-trans-polyprenyl-1,4-benzoquinol. 2-Polyprenyl-6-methoxyphenol + 2 Reduced [2Fe-2S] ferredoxin + Oxygen + 2 H+ <=> 2-Methoxy-6-all-trans-polyprenyl-1,4-benzoquinol + 2 Oxidized [2Fe-2S] ferredoxin + H2O (R13426, EC 1.14.15.46). Catalysed by 4-hydroxy-3-polyprenylbenzoate 5-hydroxylase / 2-methoxy-6-polyprenylphenol 4-hydroxylase: 135484065.
6. 2-Methoxy-6-all-trans-polyprenyl-1,4-benzoquinol <=> 5-Methoxy-2-methyl-3-(all-trans-polyprenyl)benzene-1,4-diol. S-Adenosyl-L-methionine + 2-Methoxy-6-all-trans-polyprenyl-1,4-benzoquinol <=> S-Adenosyl-L-homocysteine + 5-Methoxy-2-methyl-3-(all-trans-polyprenyl)benzene-1,4-diol (R09737, EC 2.1.1.201). Catalysed by 2-methoxy-6-polyprenyl-1,4-benzoquinol methylase: 135483882.
7. 5-Methoxy-2-methyl-3-(all-trans-polyprenyl)benzene-1,4-diol => 2-Polyprenyl-3-methyl-6-methoxy-1,4-benzoquinone. Reaction R13456. No gene is listed for this step.
8. 2-Polyprenyl-3-methyl-6-methoxy-1,4-benzoquinone <=> 2-Polyprenyl-3-methyl-5-hydroxy-6-methoxy-1,4-benzoquinone. 2-Polyprenyl-3-methyl-6-methoxy-1,4-benzoquinone + NADH + Oxygen <=> 2-Polyprenyl-3-methyl-5-hydroxy-6-methoxy-1,4-benzoquinone + NAD+ + H2O (R13408, EC 1.14.13.253). Catalysed by 3-demethoxyubiquinone 3-hydroxylase (NADH): 135486949.
9. 2-Polyprenyl-3-methyl-5-hydroxy-6-methoxy-1,4-benzoquinone <=> Ubiquinone. 2-Polyprenyl-3-methyl-5-hydroxy-6-methoxy-1,4-benzoquinone + S-Adenosyl-L-methionine <=> Ubiquinone + S-Adenosyl-L-homocysteine (R08781, EC 2.1.1.64). Catalysed by polyprenyldihydroxybenzoate methyltransferase / 3-demethylubiquinol 3-O-methyltransferase: 135487817.

[Reaction sequence 20]
1. L-Tryptophan <=> L-Formylkynurenine. Reaction R00678 (135493329, 135487910), as in step 1 of reaction sequence 18.
2. L-Formylkynurenine <=> L-Kynurenine. Reaction R01959 (135501347), as in step 2 of reaction sequence 18.
3. L-Kynurenine <=> 3-Hydroxy-L-kynurenine. Reaction R01960 (135484088), as in step 3 of reaction sequence 18.
4. 3-Hydroxy-L-kynurenine <=> 3-Hydroxyanthranilate. Reaction R02668 (135503145), as in step 4 of reaction sequence 18.
5. 3-Hydroxyanthranilate <=> 2-Amino-3-carboxymuconate semialdehyde. Reaction R02665 (135485046), as in step 5 of reaction sequence 18.
6. 2-Amino-3-carboxymuconate semialdehyde <=> 2-Aminomuconate semialdehyde. 2-Amino-3-carboxymuconate semialdehyde <=> 2-Aminomuconate semialdehyde + CO2 (R04323, EC 4.1.1.45). Catalysed by aminocarboxymuconate-semialdehyde decarboxylase: 135500336.
7. 2-Aminomuconate semialdehyde <=> 2-Aminomuconate. 2-Aminomuconate semialdehyde + NAD+ + H2O <=> 2-Aminomuconate + H+ + NADH (R03889, EC 1.2.1.32). Catalysed by aminomuconate-semialdehyde dehydrogenase: 135502843.

[Reaction sequence 21]
1. Acetyl-CoA <=> Acetoacetyl-CoA. Reaction R00238 (135487932, 135487974, 135492212, 135486027, 135493694), as in step 28 of reaction sequence 2.
2. Acetoacetyl-CoA + Acetyl-CoA <=> (S)-3-Hydroxy-3-methylglutaryl-CoA. (S)-3-Hydroxy-3-methylglutaryl-CoA + CoA <=> Acetyl-CoA + H2O + Acetoacetyl-CoA (R01978, EC 2.3.3.10). Catalysed by hydroxymethylglutaryl-CoA synthase: 135486174.
3. (S)-3-Hydroxy-3-methylglutaryl-CoA <=> (R)-Mevalonate. (R)-Mevalonate + CoA + 2 NADP+ <=> (S)-3-Hydroxy-3-methylglutaryl-CoA + 2 NADPH + 2 H+ (R02082, EC 1.1.1.34). Catalysed by hydroxymethylglutaryl-CoA reductase (NADPH): 135483155.
4. (R)-Mevalonate <=> (R)-5-Phosphomevalonate. ATP + (R)-Mevalonate <=> ADP + (R)-5-Phosphomevalonate (R02245, EC 2.7.1.36). Catalysed by mevalonate kinase: 135483482.
5. (R)-5-Phosphomevalonate <=> (R)-5-Diphosphomevalonate. ATP + (R)-5-Phosphomevalonate <=> ADP + (R)-5-Diphosphomevalonate (R03245, EC 2.7.4.2). Catalysed by phosphomevalonate kinase: 135483509.
6. (R)-5-Diphosphomevalonate <=> Isopentenyl diphosphate. ATP + (R)-5-Diphosphomevalonate <=> ADP + Orthophosphate + Isopentenyl diphosphate + CO2 (R01121, EC 4.1.1.33). Catalysed by diphosphomevalonate decarboxylase: 135496202.
7. Isopentenyl diphosphate <=> Dimethylallyl diphosphate (R01123, EC 5.3.3.2). Catalysed by isopentenyl-diphosphate Delta-isomerase: 135500398.

[Reaction sequence 22]
1. Uracil <=> 5,6-Dihydrouracil. 5,6-Dihydrouracil + NADP+ <=> Uracil + NADPH + H+ (R00978, EC 1.3.1.2). Catalysed by dihydropyrimidine dehydrogenase (NADP+): 135486414.
2. 5,6-Dihydrouracil <=> 3-Ureidopropionate. 5,6-Dihydrouracil + H2O <=> 3-Ureidopropionate (R02269, EC 3.5.2.2). Catalysed by dihydropyrimidinase: 135493038, 135502336.
3. 3-Ureidopropionate <=> beta-Alanine. 3-Ureidopropionate + H2O <=> beta-Alanine + CO2 + Ammonia (R00905, EC 3.5.1.6). Catalysed by beta-ureidopropionase: 135482583.
4. New starting compound: Thymine <=> (R)-5,6-Dihydrothymine. (R)-5,6-Dihydrothymine + NADP+ <=> Thymine + NADPH + H+ (R01415, EC 1.3.1.2). Catalysed by dihydropyrimidine dehydrogenase (NADP+): 135486414.
5. (R)-5,6-Dihydrothymine <=> (R)-3-Ureidoisobutyrate. (R)-5,6-Dihydrothymine + H2O <=> (R)-3-Ureidoisobutyrate (R03055, EC 3.5.2.2). Catalysed by dihydropyrimidinase: 135493038, 135502336.
6. (R)-3-Ureidoisobutyrate <=> (R)-3-Amino-2-methylpropanoate. (R)-3-Ureidoisobutyrate + H2O <=> (R)-3-Amino-2-methylpropanoate + CO2 + Ammonia (R04666, EC 3.5.1.6). Catalysed by beta-ureidopropionase: 135482583.

This pathway is Metabolic pathways - Lineus longissimus (bootlace worm).
KEGG pathway llon01100
